Pathway: Fatty acid biosynthesis - Zymomonas mobilis subsp. mobilis ATCC 10988
KEGG pathway zmm00061
Organism: Zymomonas mobilis subsp. mobilis ATCC 10988 (Prokaryotes > Bacteria > Alphaproteobacteria > Zymomonas)
The steps and any description are KEGG's general ones. This genome's genes are matched to them by orthology.
Class: Metabolism > Lipid metabolism

## Fatty acid biosynthesis, elongation (module M00083, complete in this genome)
Step 1: Acetyl-[acyl-carrier protein] + Malonyl-[acyl-carrier protein] => Acetoacetyl-[acp]. Acetyl-[acyl-carrier protein] + Malonyl-[acyl-carrier protein] <=> Acetoacetyl-[acp] + CO2 + Acyl-carrier protein (R04355, EC 2.3.1.179). Catalysed by 3-oxoacyl-[acyl-carrier-protein] synthase II: Zmob_0064.
Step 2: Acetoacetyl-[acp] <=> (3R)-3-Hydroxybutanoyl-[acyl-carrier protein]. (3R)-3-Hydroxybutanoyl-[acyl-carrier protein] + NADP+ <=> Acetoacetyl-[acp] + NADPH + H+ (R04533, EC 1.1.1.100). Catalysed by 3-oxoacyl-[acyl-carrier protein] reductase: Zmob_0112, Zmob_1815.
Step 3: (3R)-3-Hydroxybutanoyl-[acyl-carrier protein] <=> But-2-enoyl-[acyl-carrier protein]. (3R)-3-Hydroxybutanoyl-[acyl-carrier protein] <=> But-2-enoyl-[acyl-carrier protein] + H2O (R04428, EC 4.2.1.59). Catalysed by 3-hydroxyacyl-[acyl-carrier-protein] dehydratase: Zmob_0181.
Step 4: But-2-enoyl-[acyl-carrier protein] <=> Butyryl-[acp]. Butyryl-[acp] + NAD+ <=> But-2-enoyl-[acyl-carrier protein] + NADH + H+ (R04429, EC 1.3.1.9). Catalysed by enoyl-[acyl-carrier protein] reductase I: Zmob_1448; enoyl-[acyl-carrier protein] reductase II: Zmob_1487. Alternatively: Butyryl-[acp] + NADP+ <=> But-2-enoyl-[acyl-carrier protein] + NADPH + H+ (R04430, EC 1.3.1.10). Catalysed by enoyl-[acyl-carrier protein] reductase I: Zmob_1448.
Step 5: Butyryl-[acp] + Malonyl-[acyl-carrier protein] => 3-Oxohexanoyl-[acp]. Butyryl-[acp] + Malonyl-[acyl-carrier protein] <=> 3-Oxohexanoyl-[acp] + CO2 + Acyl-carrier protein (R04952, EC 2.3.1.179). Catalysed by 3-oxoacyl-[acyl-carrier-protein] synthase II: Zmob_0064.
Step 6: 3-Oxohexanoyl-[acp] <=> (3R)-3-Hydroxyhexanoyl-[acyl-carrier protein]. (3R)-3-Hydroxyhexanoyl-[acyl-carrier protein] + NADP+ <=> 3-Oxohexanoyl-[acp] + NADPH + H+ (R04953, EC 1.1.1.100). Catalysed by 3-oxoacyl-[acyl-carrier protein] reductase: Zmob_0112, Zmob_1815.
Step 7: (3R)-3-Hydroxyhexanoyl-[acyl-carrier protein] <=> trans-Hex-2-enoyl-[acp]. (3R)-3-Hydroxyhexanoyl-[acyl-carrier protein] <=> trans-Hex-2-enoyl-[acp] + H2O (R04954, EC 4.2.1.59). Catalysed by 3-hydroxyacyl-[acyl-carrier-protein] dehydratase: Zmob_0181.
Step 8: trans-Hex-2-enoyl-[acp] <=> Hexanoyl-[acp]. Hexanoyl-[acp] + NAD+ <=> trans-Hex-2-enoyl-[acp] + NADH + H+ (R04955, EC 1.3.1.9). Catalysed by enoyl-[acyl-carrier protein] reductase I: Zmob_1448; enoyl-[acyl-carrier protein] reductase II: Zmob_1487. Alternatively: Hexanoyl-[acp] + NADP+ <=> trans-Hex-2-enoyl-[acp] + NADPH + H+ (R04956, EC 1.3.1.10). Catalysed by enoyl-[acyl-carrier protein] reductase I: Zmob_1448.
Step 9: Hexanoyl-[acp] + Malonyl-[acyl-carrier protein] => 3-Oxooctanoyl-[acp]. Hexanoyl-[acp] + Malonyl-[acyl-carrier protein] <=> 3-Oxooctanoyl-[acp] + CO2 + Acyl-carrier protein (R04957, EC 2.3.1.179). Catalysed by 3-oxoacyl-[acyl-carrier-protein] synthase II: Zmob_0064.
Step 10: 3-Oxooctanoyl-[acp] <=> (3R)-3-Hydroxyoctanoyl-[acyl-carrier protein]. (3R)-3-Hydroxyoctanoyl-[acyl-carrier protein] + NADP+ <=> 3-Oxooctanoyl-[acp] + NADPH + H+ (R04536, EC 1.1.1.100). Catalysed by 3-oxoacyl-[acyl-carrier protein] reductase: Zmob_0112, Zmob_1815.
Step 11: (3R)-3-Hydroxyoctanoyl-[acyl-carrier protein] <=> trans-Oct-2-enoyl-[acp]. (3R)-3-Hydroxyoctanoyl-[acyl-carrier protein] <=> trans-Oct-2-enoyl-[acp] + H2O (R04537, EC 4.2.1.59). Catalysed by 3-hydroxyacyl-[acyl-carrier-protein] dehydratase: Zmob_0181.
Step 12: trans-Oct-2-enoyl-[acp] <=> Octanoyl-[acp]. Octanoyl-[acp] + NAD+ <=> trans-Oct-2-enoyl-[acp] + NADH + H+ (R04958, EC 1.3.1.9). Catalysed by enoyl-[acyl-carrier protein] reductase I: Zmob_1448; enoyl-[acyl-carrier protein] reductase II: Zmob_1487. Alternatively: Octanoyl-[acp] + NADP+ <=> trans-Oct-2-enoyl-[acp] + NADPH + H+ (R04959, EC 1.3.1.10). Catalysed by enoyl-[acyl-carrier protein] reductase I: Zmob_1448.
Step 13: Octanoyl-[acp] + Malonyl-[acyl-carrier protein] => 3-Oxodecanoyl-[acp]. Octanoyl-[acp] + Malonyl-[acyl-carrier protein] <=> 3-Oxodecanoyl-[acp] + CO2 + Acyl-carrier protein (R04960, EC 2.3.1.179). Catalysed by 3-oxoacyl-[acyl-carrier-protein] synthase II: Zmob_0064.
Step 14: 3-Oxodecanoyl-[acp] <=> (3R)-3-Hydroxydecanoyl-[acyl-carrier protein]. (3R)-3-Hydroxydecanoyl-[acyl-carrier protein] + NADP+ <=> 3-Oxodecanoyl-[acp] + NADPH (R04534, EC 1.1.1.100). Catalysed by 3-oxoacyl-[acyl-carrier protein] reductase: Zmob_0112, Zmob_1815.
Step 15: (3R)-3-Hydroxydecanoyl-[acyl-carrier protein] <=> trans-Dec-2-enoyl-[acp]. (3R)-3-Hydroxydecanoyl-[acyl-carrier protein] <=> trans-Dec-2-enoyl-[acp] + H2O (R04535, EC 4.2.1.59). Catalysed by 3-hydroxyacyl-[acyl-carrier-protein] dehydratase: Zmob_0181.
Step 16: trans-Dec-2-enoyl-[acp] <=> Decanoyl-[acp]. Decanoyl-[acp] + NAD+ <=> trans-Dec-2-enoyl-[acp] + NADH + H+ (R04961, EC 1.3.1.9). Catalysed by enoyl-[acyl-carrier protein] reductase I: Zmob_1448; enoyl-[acyl-carrier protein] reductase II: Zmob_1487. Alternatively: Decanoyl-[acp] + NADP+ <=> trans-Dec-2-enoyl-[acp] + NADPH + H+ (R04962, EC 1.3.1.10). Catalysed by enoyl-[acyl-carrier protein] reductase I: Zmob_1448.
Step 17: Decanoyl-[acp] + Malonyl-[acyl-carrier protein] => 3-Oxododecanoyl-[acp]. Decanoyl-[acp] + Malonyl-[acyl-carrier protein] <=> 3-Oxododecanoyl-[acp] + CO2 + Acyl-carrier protein (R04963, EC 2.3.1.179). Catalysed by 3-oxoacyl-[acyl-carrier-protein] synthase II: Zmob_0064.
Step 18: 3-Oxododecanoyl-[acp] <=> (3R)-3-Hydroxydodecanoyl-[acyl-carrier protein]. (3R)-3-Hydroxydodecanoyl-[acyl-carrier protein] + NADP+ <=> 3-Oxododecanoyl-[acp] + NADPH + H+ (R04964, EC 1.1.1.100). Catalysed by 3-oxoacyl-[acyl-carrier protein] reductase: Zmob_0112, Zmob_1815.
Step 19: (3R)-3-Hydroxydodecanoyl-[acyl-carrier protein] <=> trans-Dodec-2-enoyl-[acp]. (3R)-3-Hydroxydodecanoyl-[acyl-carrier protein] <=> trans-Dodec-2-enoyl-[acp] + H2O (R04965, EC 4.2.1.59). Catalysed by 3-hydroxyacyl-[acyl-carrier-protein] dehydratase: Zmob_0181.
Step 20: trans-Dodec-2-enoyl-[acp] <=> Dodecanoyl-[acyl-carrier protein]. Dodecanoyl-[acyl-carrier protein] + NAD+ <=> trans-Dodec-2-enoyl-[acp] + NADH + H+ (R04724, EC 1.3.1.9). Catalysed by enoyl-[acyl-carrier protein] reductase I: Zmob_1448; enoyl-[acyl-carrier protein] reductase II: Zmob_1487. Alternatively: Dodecanoyl-[acyl-carrier protein] + NADP+ <=> trans-Dodec-2-enoyl-[acp] + NADPH + H+ (R04725, EC 1.3.1.10). Catalysed by enoyl-[acyl-carrier protein] reductase I: Zmob_1448.
Step 21: Dodecanoyl-[acyl-carrier protein] + Malonyl-[acyl-carrier protein] => 3-Oxotetradecanoyl-[acp]. Dodecanoyl-[acyl-carrier protein] + Malonyl-[acyl-carrier protein] <=> 3-Oxotetradecanoyl-[acp] + CO2 + Acyl-carrier protein (R04726, EC 2.3.1.179). Catalysed by 3-oxoacyl-[acyl-carrier-protein] synthase II: Zmob_0064.
Step 22: 3-Oxotetradecanoyl-[acp] <=> (3R)-3-Hydroxytetradecanoyl-[acyl-carrier protein]. (3R)-3-Hydroxytetradecanoyl-[acyl-carrier protein] + NADP+ <=> 3-Oxotetradecanoyl-[acp] + NADPH + H+ (R04566, EC 1.1.1.100). Catalysed by 3-oxoacyl-[acyl-carrier protein] reductase: Zmob_0112, Zmob_1815.
Step 23: (3R)-3-Hydroxytetradecanoyl-[acyl-carrier protein] <=> trans-Tetradec-2-enoyl-[acp]. (3R)-3-Hydroxytetradecanoyl-[acyl-carrier protein] <=> trans-Tetradec-2-enoyl-[acp] + H2O (R04568, EC 4.2.1.59). Catalysed by 3-hydroxyacyl-[acyl-carrier-protein] dehydratase: Zmob_0181.
Step 24: trans-Tetradec-2-enoyl-[acp] <=> Tetradecanoyl-[acp]. Tetradecanoyl-[acp] + NAD+ <=> trans-Tetradec-2-enoyl-[acp] + NADH + H+ (R04966, EC 1.3.1.9). Catalysed by enoyl-[acyl-carrier protein] reductase I: Zmob_1448; enoyl-[acyl-carrier protein] reductase II: Zmob_1487. Alternatively: Tetradecanoyl-[acp] + NADP+ <=> trans-Tetradec-2-enoyl-[acp] + NADPH + H+ (R04967, EC 1.3.1.10). Catalysed by enoyl-[acyl-carrier protein] reductase I: Zmob_1448.
Step 25: Tetradecanoyl-[acp] + Malonyl-[acyl-carrier protein] => 3-Oxohexadecanoyl-[acp]. Tetradecanoyl-[acp] + Malonyl-[acyl-carrier protein] <=> 3-Oxohexadecanoyl-[acp] + CO2 + Acyl-carrier protein (R04968, EC 2.3.1.179). Catalysed by 3-oxoacyl-[acyl-carrier-protein] synthase II: Zmob_0064.
Step 26: 3-Oxohexadecanoyl-[acp] <=> (3R)-3-Hydroxypalmitoyl-[acyl-carrier protein]. (3R)-3-Hydroxypalmitoyl-[acyl-carrier protein] + NADP+ <=> 3-Oxohexadecanoyl-[acp] + NADPH + H+ (R04543, EC 1.1.1.100). Catalysed by 3-oxoacyl-[acyl-carrier protein] reductase: Zmob_0112, Zmob_1815.
Step 27: (3R)-3-Hydroxypalmitoyl-[acyl-carrier protein] <=> trans-Hexadec-2-enoyl-[acp]. (3R)-3-Hydroxypalmitoyl-[acyl-carrier protein] <=> trans-Hexadec-2-enoyl-[acp] + H2O (R04544, EC 4.2.1.59). Catalysed by 3-hydroxyacyl-[acyl-carrier-protein] dehydratase: Zmob_0181.
Step 28: trans-Hexadec-2-enoyl-[acp] <=> Hexadecanoyl-[acp]. Hexadecanoyl-[acp] + NAD+ <=> trans-Hexadec-2-enoyl-[acp] + NADH + H+ (R04969, EC 1.3.1.9). Catalysed by enoyl-[acyl-carrier protein] reductase I: Zmob_1448; enoyl-[acyl-carrier protein] reductase II: Zmob_1487. Alternatively: Hexadecanoyl-[acp] + NADP+ <=> trans-Hexadec-2-enoyl-[acp] + NADPH + H+ (R04970, EC 1.3.1.10). Catalysed by enoyl-[acyl-carrier protein] reductase I: Zmob_1448.

## Fatty acid biosynthesis, initiation (module M00082, complete in this genome)
Step 1: Acetyl-CoA <=> Malonyl-CoA. ATP + Acetyl-CoA + HCO3- <=> ADP + Orthophosphate + Malonyl-CoA (R00742, EC 6.4.1.2). Catalysed by acetyl-CoA carboxylase, biotin carboxylase subunit: Zmob_0553; acetyl-CoA carboxylase carboxyl transferase subunit alpha: Zmob_1123; acetyl-CoA carboxylase carboxyl transferase subunit beta: Zmob_1108; acetyl-CoA carboxylase biotin carboxyl carrier protein: Zmob_0552.
Step 2: Malonyl-CoA => Malonyl-[acyl-carrier protein]. Malonyl-CoA + Acyl-carrier protein <=> CoA + Malonyl-[acyl-carrier protein] (R01626, EC 2.3.1.39). Catalysed by [acyl-carrier-protein] S-malonyltransferase: Zmob_0111.
Step 3: From the substrate of step 1: Acetyl-CoA => Acetyl-[acyl-carrier protein]. Reaction R01624. No gene is listed for this step.
Step 4: Acetyl-[acyl-carrier protein] + Malonyl-[acyl-carrier protein] => Acetoacetyl-[acp]. Reaction R04355 (Zmob_0064), as in step 1 of module M00083.
  Alternative to steps 3-4: Acetyl-CoA + Malonyl-[acyl-carrier protein] => Acetoacetyl-[acp]. Acetyl-CoA + Malonyl-[acyl-carrier protein] <=> Acetoacetyl-[acp] + CoA + CO2 (R10707, EC 2.3.1.180). Catalysed by 3-oxoacyl-[acyl-carrier-protein] synthase III: Zmob_1271.

## Further reactions
  Acyl-[acyl-carrier protein] + Malonyl-[acyl-carrier protein] => 3-Oxoacyl-[acyl-carrier protein]. Acyl-[acyl-carrier protein] + Malonyl-[acyl-carrier protein] <=> 3-Oxoacyl-[acyl-carrier protein] + CO2 + Acyl-carrier protein (R02768, EC 2.3.1.179). Catalysed by 3-oxoacyl-[acyl-carrier-protein] synthase II: Zmob_0064.
  3-Oxoacyl-[acyl-carrier protein] <=> (3R)-3-Hydroxyacyl-[acyl-carrier protein]. (3R)-3-Hydroxyacyl-[acyl-carrier protein] + NADP+ <=> 3-Oxoacyl-[acyl-carrier protein] + NADPH + H+ (R02767, EC 1.1.1.100). Catalysed by 3-oxoacyl-[acyl-carrier protein] reductase: Zmob_0112, Zmob_1815.
  (3R)-3-Hydroxyacyl-[acyl-carrier protein] <=> trans-2,3-Dehydroacyl-[acyl-carrier protein]. (3R)-3-Hydroxyacyl-[acyl-carrier protein] <=> trans-2,3-Dehydroacyl-[acyl-carrier protein] + H2O (R10208, EC 4.2.1.59). Catalysed by 3-hydroxyacyl-[acyl-carrier-protein] dehydratase: Zmob_0181.
  trans-2,3-Dehydroacyl-[acyl-carrier protein] <=> Acyl-[acyl-carrier protein]. Acyl-[acyl-carrier protein] + NAD+ <=> trans-2,3-Dehydroacyl-[acyl-carrier protein] + NADH + H+ (R01403, EC 1.3.1.9). Catalysed by enoyl-[acyl-carrier protein] reductase I: Zmob_1448; enoyl-[acyl-carrier protein] reductase II: Zmob_1487.
  trans-2,3-Dehydroacyl-[acyl-carrier protein] <=> Acyl-[acyl-carrier protein]. Acyl-[acyl-carrier protein] + NADP+ <=> trans-2,3-Dehydroacyl-[acyl-carrier protein] + NADPH + H+ (R01404, EC 1.3.1.10). Catalysed by enoyl-[acyl-carrier protein] reductase I: Zmob_1448.
  Hexadecanoyl-[acp] + Malonyl-[acyl-carrier protein] => 3-Oxostearoyl-[acp]. Hexadecanoyl-[acp] + Malonyl-[acyl-carrier protein] <=> 3-Oxostearoyl-[acp] + Acyl-carrier protein + CO2 (R07762, EC 2.3.1.179). Catalysed by 3-oxoacyl-[acyl-carrier-protein] synthase II: Zmob_0064.
  3-Oxostearoyl-[acp] <=> (3R)-3-Hydroxyoctadecanoyl-[acyl-carrier protein]. 3-Oxostearoyl-[acp] + NADPH + H+ <=> (3R)-3-Hydroxyoctadecanoyl-[acyl-carrier protein] + NADP+ (R07763, EC 1.1.1.100). Catalysed by 3-oxoacyl-[acyl-carrier protein] reductase: Zmob_0112, Zmob_1815.
  (3R)-3-Hydroxyoctadecanoyl-[acyl-carrier protein] <=> (2E)-Octadecenoyl-[acp]. (3R)-3-Hydroxyoctadecanoyl-[acyl-carrier protein] <=> (2E)-Octadecenoyl-[acp] + H2O (R07764, EC 2.3.1.-, 4.2.1.-). Catalysed by 3-hydroxyacyl-[acyl-carrier-protein] dehydratase: Zmob_0181.
  (2E)-Octadecenoyl-[acp] <=> Octadecanoyl-[acyl-carrier protein]. (2E)-Octadecenoyl-[acp] + NADH + H+ <=> Octadecanoyl-[acyl-carrier protein] + NAD+ (R07765, EC 1.3.1.9). Catalysed by enoyl-[acyl-carrier protein] reductase I: Zmob_1448; enoyl-[acyl-carrier protein] reductase II: Zmob_1487.

## Other genes on the map
  Zmob_0063: acyl carrier protein [K02078]
  Zmob_0072: phosphopantetheine-binding protein [K02078]

## Modules complete in this genome
  Fatty acid biosynthesis, initiation (M00082)
  Fatty acid biosynthesis, elongation (M00083)
